One subsystem of iCBI665 (TrinhLab/ctherm-gem), a genome-scale metabolic model of an organism or community that the file does not name: 26 reactions and 30 genes.
The model file names no subsystems; reactions are grouped by the subsystem or pathway that their identifiers have in BiGG, VMH, KEGG or MetaCyc, so a group may be only a fragment of its pathway.

1. cellobiose glucohydrolase, EC 3.2.1.21, 3.2.1.74
   H2O + CELB -> 2 D-Glucose  (cytosol_0)
   Genes: CLO1313_RS05115_CDS_1 or CLO1313_RS10225_CDS_1 or CLO1313_RS04225_CDS_1

2. Glycine 2 oxoglutarate aminotransferase, EC 2.6.1.4, 2.6.1.44
   2-Oxoglutarate + Glycine <-> L-Glutamate + Glyoxalate  (cytosol_0)
   Genes: CLO1313_RS09935_CDS_1

3. ATP glycerol 3 phosphotransferase, EC 2.7.1.30
   ATP + Glycerol -> ADP + H+ + Glycerol-3-phosphate  (cytosol_0)
   Genes: CLO1313_RS00380_CDS_1

4. ATP D fructose 6 phosphotransferase, EC 2.7.1.1, 2.7.1.4
   ATP + D-Fructose -> ADP + H+ + D-fructose-6-phosphate  (cytosol_0)
   Genes: CLO1313_RS09265_CDS_1

5. D Ribose 1 5 phosphomutase, EC 5.4.2, 5.4.2.2, 5.4.2.7
   Ribose 1-phosphate <-> ribose-5-phosphate  (cytosol_0)
   Genes: CLO1313_RS05070_CDS_1 or CLO1313_RS07800_CDS_1

6. D Glycerate NAD plus 2 oxidoreductase, EC 1.1.1.26, 1.1.1.29, 1.1.1.81
   NAD + Glycerate <-> NADH + H+ + Hydroxypyruvate  (cytosol_0)
   Genes: CLO1313_RS09880_CDS_1

7. ATP D xylulose 5 phosphotransferase, EC 2.7.1.17
   ATP + D-Lyxulose <-> ADP + H+ + D-Xylulose5-phosphate  (cytosol_0)
   Genes: unknown gene

8. D mannose 6 phosphate 1 6 phosphomutase, EC 5.4.2.8
   D-mannose-6-phosphate <-> D-Mannose1-phosphate  (cytosol_0)
   Genes: CLO1313_RS05070_CDS_1 or CLO1313_RS05760_CDS_1 or CLO1313_RS13370_CDS_1

9. N Acetyl D glucosamine 6 phosphate amidohydrolase, EC 3.5.1.25
   H2O + N-Acetyl-D-glucosamine 6-phosphate -> Acetate + D-Glucosamine phosphate  (cytosol_0)
   Genes: CLO1313_RS14490_CDS_1

10. L Fuculose 1 phosphate lactaldehyde lyase, EC 4.1.2.17
   L-Fuculose1-phosphate -> Glycerone-phosphate + L-Lactaldehyde  (cytosol_0)
   Genes: CLO1313_RS09650_CDS_1

11. sn Glycerol 3 phosphate NADP plus 2 oxidoreductase, EC 1.1.1.94
   NADPH + H+ + Glycerone-phosphate -> NADP + Glycerol-3-phosphate  (cytosol_0)
   Genes: CLO1313_RS06065_CDS_1

12. 2 deoxy D ribose 1 phosphate 1 5 phosphomutase, EC 5.4.2.7
   deoxyribose-1-phosphate <-> deoxyribose-5-phosphate  (cytosol_0)
   Genes: CLO1313_RS07800_CDS_1

13. 2 deoxy D ribose 5 phosphate acetaldehyde lyase D glyceraldehyde 3 phosphate forming, EC 4.1.2.4
   deoxyribose-5-phosphate -> Acetaldehyde + Glyceraldehyde3-phosphate  (cytosol_0)
   Genes: CLO1313_RS11920_CDS_1 or CLO1313_RS13275_CDS_1 or CLO1313_RS13340_CDS_1

14. Acetaldehyde NAD plus oxidoreductase, EC 1.2.1.3, 1.2.1.5
   H2O + NAD + Acetaldehyde -> NADH + Acetate + 2 H+  (cytosol_0)
   Genes: CLO1313_RS14795_CDS_1

15. Acetaldehyde NADP plus oxidoreductase, EC 1.2.1.-, 1.2.1.4, 1.2.1.5
   H2O + NADP + Acetaldehyde -> NADPH + Acetate + 2 H+  (cytosol_0)
   Genes: CLO1313_RS14795_CDS_1

16. ATP D tagatose 6 phosphate 1 phosphotransferase, EC 2.7.1.11, 2.7.1.144, 2.7.1.56
   ATP + D-Tagatose 6-phosphate -> ADP + H+ + D-Tagatose 1,6-biphosphate  (cytosol_0)
   Genes: CLO1313_RS05090_CDS_1 or CLO1313_RS09485_CDS_1 or CLO1313_RS13340_CDS_1

17. D tagatose 1 6 bisphosphate D glyceraldehyde 3 phosphate lyase glycerone phosphate forming, EC 4.1.2.40
   D-Tagatose 1,6-biphosphate -> Glycerone-phosphate + Glyceraldehyde3-phosphate  (cytosol_0)
   Genes: CLO1313_RS09480_CDS_1

18. Lactose galactohydrolase, EC 3.2.1.108, 3.2.1.23
   H2O + LACT -> D-Glucose + Galactose  (cytosol_0)
   Genes: CLO1313_RS14535_CDS_1

19. propanoyl CoA formate C propanoyltransferase, EC 2.3.1, 2.3.1.54
   CoA + 2-Oxobutyrate -> Formate + Propionyl-CoA  (cytosol_0)
   Genes: CLO1313_RS08685_CDS_1

20. propanoyl CoA phosphate propanoyltransferase, EC 2.3.1.222, 2.3.1.8
   Phosphate + Propionyl-CoA -> CoA + Propionyl phosphate  (cytosol_0)
   Genes: CLO1313_RS06030_CDS_1 or CLO1313_RS06500_CDS_1

21. propanoyl CoA oxaloacetate C propanoyltransferase thioester hydrolysing 1 carboxyethyl forming, EC 2.3.3.5
   H2O + Oxaloacetate + Propionyl-CoA -> CoA + H+ + 2-Methylcitrate  (cytosol_0)
   Genes: CLO1313_RS02945_CDS_1

22. alpha D Glucose 1 phosphate 1 6 phosphomutase, EC 5.4.2.2, 5.4.2.5, 5.4.2.8
   Glucose-1-phosphate <-> D-glucose-6-phosphate  (cytosol_0)
   Genes: CLO1313_RS05070_CDS_1

23. CustomReaction
   H2O + cdiGMP <-> 5-Phosphoguanylyl(3->5)guanosine + H+  (cytosol_0)
   Genes: CLO1313_RS09170_CDS_1

24. Phenylacetaldehyde NAD plus oxidoreductase, EC 1.2.1.39, 1.2.1.5
   H2O + NAD + alpha-Tolualdehyde -> NADH + H+ + PACT  (cytosol_0)
   Genes: unknown gene

25. Phenylacetate CoA ligase, EC 6.2.1.30
   ATP + CoA + PACT -> PPi + AMP + 2 H+ + Phenylacetyl-CoA  (cytosol_0)
   Genes: CLO1313_RS08140_CDS_1 or CLO1313_RS01925_CDS_1

26. CustomReaction, EC 4.1.1.41, 4.1.1.9
   H+ [extracellular space] + D-methylmalonyl-CoA [cytosol_0] -> CO2 [cytosol_0] + Propionyl-CoA [cytosol_0]
   Genes: CLO1313_RS08660_CDS_1

Genes: CLO1313_RS05115_CDS_1, CLO1313_RS10225_CDS_1, CLO1313_RS04225_CDS_1, CLO1313_RS09935_CDS_1, CLO1313_RS14795_CDS_1, CLO1313_RS06065_CDS_1, CLO1313_RS00380_CDS_1, CLO1313_RS09265_CDS_1, CLO1313_RS06030_CDS_1, CLO1313_RS06500_CDS_1, CLO1313_RS02945_CDS_1, CLO1313_RS05070_CDS_1, CLO1313_RS07800_CDS_1, CLO1313_RS11920_CDS_1, CLO1313_RS13275_CDS_1, CLO1313_RS13340_CDS_1, CLO1313_RS09480_CDS_1, CLO1313_RS09880_CDS_1, CLO1313_RS05760_CDS_1, CLO1313_RS13370_CDS_1, CLO1313_RS14490_CDS_1, CLO1313_RS09650_CDS_1, CLO1313_RS08140_CDS_1, CLO1313_RS01925_CDS_1, CLO1313_RS05090_CDS_1, CLO1313_RS09485_CDS_1, CLO1313_RS14535_CDS_1, CLO1313_RS08685_CDS_1, CLO1313_RS09170_CDS_1, CLO1313_RS08660_CDS_1

Subsystem: Alternate Carbon Metabolism